Pathway: Chloroalkane and chloroalkene degradation - Pseudomonas sp. TCU-HL1
KEGG pathway pset00625
Organism: Pseudomonas sp. TCU-HL1 (Prokaryotes > Bacteria > other Gammaproteobacteria > Pseudomonas)
Derived from the reference map by orthology, which does not show that the pathway is active here.
Class: Metabolism > Xenobiotics biodegradation and metabolism

## Reactions
* Formaldehyde => Formate. Formaldehyde + NAD+ + H2O <=> Formate + NADH + H+ (R00604, EC 1.2.1.46). Catalysed by glutathione-independent formaldehyde dehydrogenase: THL1_398.
* 2-Chloroethanol => Chloroacetaldehyde. 2-Chloroethanol + 2 Ferricytochrome c <=> Chloroacetaldehyde + 2 Ferrocytochrome c + 2 H+ (R05285, EC 1.1.2.8). Catalysed by alcohol dehydrogenase (cytochrome c): THL1_2856, THL1_2863.
* Chloroacetaldehyde => Chloroacetic acid. Chloroacetaldehyde + NAD+ + H2O <=> Chloroacetic acid + NADH + H+ (R05286, EC 1.2.1.3). Catalysed by aldehyde dehydrogenase (NAD+): THL1_4224, THL1_3996.
* trans-3-Chloro-2-propene-1-ol => trans-3-Chloroallyl aldehyde. trans-3-Chloro-2-propene-1-ol + NAD+ <=> trans-3-Chloroallyl aldehyde + NADH + H+ (R05233, EC 1.1.1.1). Catalysed by S-(hydroxymethyl)glutathione dehydrogenase / alcohol dehydrogenase: THL1_4546.
* trans-3-Chloroallyl aldehyde => trans-3-Chloroacrylic acid. trans-3-Chloroallyl aldehyde + H2O <=> trans-3-Chloroacrylic acid + 2 H+ (R05237, EC 1.2.1.3). Catalysed by aldehyde dehydrogenase (NAD+): THL1_4224, THL1_3996.
* cis-3-Chloro-2-propene-1-ol => cis-3-Chloroallyl aldehyde. cis-3-Chloro-2-propene-1-ol + NAD+ <=> cis-3-Chloroallyl aldehyde + NADH + H+ (R05234, EC 1.1.1.1). Catalysed by S-(hydroxymethyl)glutathione dehydrogenase / alcohol dehydrogenase: THL1_4546.
* cis-3-Chloroallyl aldehyde => cis-3-Chloroacrylic acid. cis-3-Chloroallyl aldehyde + H2O <=> cis-3-Chloroacrylic acid + 2 H+ (R05238, EC 1.2.1.3). Catalysed by aldehyde dehydrogenase (NAD+): THL1_4224, THL1_3996.
